TBepi4208 (joshamilton/Hamilton_acI_2017): Phenylalanine, tyrosine and tryptophan biosynthesis
Organism: an organism or community that the file does not name
13 reactions and 13 genes.
The model file names no subsystems; reactions are grouped by the subsystem or pathway that their identifiers have in BiGG, VMH, KEGG or MetaCyc, so a group may be only a fragment of its pathway.

- Phosphoenolpyruvate + D-Erythrose4-phosphate -> DAHP in the cytosol. Phosphoenolpyruvate:D-erythrose-4-phosphate (EC 2.5.1.54, 4.1.2.15), encoded by unknown genes and TBepi4208_CDS_1120.
- Pretyrosine -> L-Tyrosine in the cytosol. L-arogenate:NAD+ oxidoreductase (EC 1.3.1.43, 1.3.1.79), encoded by TBepi4208_CDS_1960.
- 1-(2-carboxyphenylamino)-1-deoxyribulose 5-phosphate -> Indoleglycerol phosphate in the cytosol. 1-(2-Carboxyphenylamino)-1-deoxy-D-ribulose-5-phosphate (EC 4.1.1.48), encoded by TBepi4208_CDS_1547.
- Indoleglycerol phosphate <-> Glyceraldehyde3-phosphate + indol in the cytosol. (1S,2R)-1-C-(indol-3-yl)glycerol 3-phosphate (EC 4.1.2.8, 4.2.1.20), encoded by (TBepi4208_CDS_1549 or TBepi4208_CDS_1131) and TBepi4208_CDS_1548.
- L-Serine + indol -> L-Tryptophan in the cytosol. L-Serine hydro-lyase (adding indoleglycerol-phosphate) (EC 4.2.1.122, 4.2.1.20), encoded by (TBepi4208_CDS_1549 or TBepi4208_CDS_1131) and TBepi4208_CDS_1548.
- Chorismate -> Pyruvate + Anthranilate in the cytosol. Chorismate pyruvate-lyase (amino-accepting) (EC 4.1.3.27), encoded by TBepi4208_CDS_1561 and TBepi4208_CDS_1545.
- Anthranilate + PRPP -> N-5-phosphoribosyl-anthranilate in the cytosol. N-(5-Phospho-D-ribosyl)anthranilate:pyrophosphate (EC 2.4.2.18), encoded by TBepi4208_CDS_1268.
- Pretyrosine -> L-Tyrosine in the cytosol. L-arogenate:NAD+ oxidoreductase (EC 1.3.1.78, 1.3.1.79), encoded by TBepi4208_CDS_1960.
- Phosphoenolpyruvate + 3-phosphoshikimate <-> 5-O--1-Carboxyvinyl-3-phosphoshikimate in the cytosol. Phosphoenolpyruvate:3-phosphoshikimate (EC 2.5.1.19), encoded by TBepi4208_CDS_1898.
- Chorismate -> Pyruvate + Anthranilate in the cytosol. Chorismate pyruvate-lyase (amino-accepting) (EC 4.1.3.27), encoded by TBepi4208_CDS_1561 and TBepi4208_CDS_1545.
- Chorismate -> Prephenate in the cytosol. Chorismate pyruvatemutase (EC 5.4.99.5), encoded by TBepi4208_CDS_1959.
- Prephenate -> Phenylpyruvate in the cytosol. Prephenate hydro-lyase (decarboxylating) (EC 4.2.1.51, 4.2.1.91), encoded by TBepi4208_CDS_1593.
- Shikimate <-> 3-Dehydroshikimate in the cytosol. Shikimate:NADP+ 5-oxidoreductase (EC 1.1.1.25, 1.1.1.282), encoded by TBepi4208_CDS_1803.

Genes: TBepi4208_CDS_1120, TBepi4208_CDS_1960, TBepi4208_CDS_1549, TBepi4208_CDS_1131, TBepi4208_CDS_1548, TBepi4208_CDS_1547, TBepi4208_CDS_1593, TBepi4208_CDS_1561, TBepi4208_CDS_1545, TBepi4208_CDS_1898, TBepi4208_CDS_1959, TBepi4208_CDS_1803, TBepi4208_CDS_1268